Cardiolipin Biosynthesis CL(i-13:0/16:0/18:2(9Z,11Z)/i-21:0) (SMP0315398)

Organism: Mus musculus
Category: Metabolite Pathway / Metabolic

Summary
Cardiolipin (CL) is an important component of the inner mitochondrial membrane where it constitutes about 20% of the total lipid composition. It is essential for the optimal function of numerous enzymes that are involved in mitochondrial energy metabolism (Wikipedia). Cardiolipin biosynthesis occurs mainly in the mitochondria, but there also exists an alternative synthesis route for CDP-diacylglycerol that takes place in the endoplasmic reticulum. This second route may supplement this pathway. All membrane-localized enzymes are coloured dark green in the image. First, dihydroxyacetone phosphate (or glycerone phosphate) from glycolysis is used by the cytosolic enzyme glycerol-3-phosphate dehydrogenase [NAD(+)] to synthesize sn-glycerol 3-phosphate. Second, the mitochondrial outer membrane enzyme glycerol-3-phosphate acyltransferase esterifies an acyl-group to the sn-1 position of sn-glycerol 3-phosphate to form 1-acyl-sn-glycerol 3-phosphate (lysophosphatidic acid or LPA). Third, the enzyme 1-acyl-sn-glycerol-3-phosphate acyltransferase converts LPA into phosphatidic acid (PA or 1,2-diacyl-sn-glycerol 3-phosphate) by esterifying an acyl-group to the sn-2 position of the glycerol backbone. PA is then transferred to the inner mitochondrial membrane to continue cardiolipin synthesis. Fourth, magnesium-dependent phosphatidate cytidylyltransferase catalyzes the conversion of PA into CDP-diacylglycerol. Fifth, CDP-diacylglycerol--glycerol-3-phosphate 3-phosphatidyltransferase synthesizes phosphatidylglycerophosphate (PGP). Sixth, phosphatidylglycerophosphatase and protein-tyrosine phosphatase dephosphorylates PGP to form phosphatidylglycerol (PG). Last, cardiolipin synthase catalyzes the synthesis of cardiolipin by transferring a phosphatidyl group from a second CDP-diacylglycerol to PG. It requires a divalent metal cation cofactor.

References
PMID 3027100, PMID 3755721, PMID 3015943, PMID 1721057, PMID 16682971, PMID 16141072